One subsystem of Lactobacillus zeae DSM 20178 = KCTC 3804 (Tjmoutinho/Lactobacillus), a genome-scale metabolic model of Lacticaseibacillus zeae DSM 20178 = KCTC 3804: 7 reactions and 3 genes.
The model file names no subsystems; reactions are grouped by the subsystem or pathway that their identifiers have in BiGG, VMH, KEGG or MetaCyc, so a group may be only a fragment of its pathway.

1. rxn04723, EC 1.2.1.-
   H2O + NAD + 3-Methylsalicylaldehyde <=> NADH + 2 H+ + 3-Methylsalicylate  (cytosol)
   Genes: 1423816_._3_._peg_._1609

2. (2-naphthyl)methanol:NAD+ oxidoreductase, EC 1.1.1.1
   NAD + (2-Naphthyl)methanol <=> NADH + H+ + 2-Naphthaldehyde  (cytosol)
   Genes: 1423816_._3_._peg_._1119 or 1423816_._3_._peg_._2585

3. rxn04737, EC 1.2.1.-
   H2O + NAD + 2-Naphthaldehyde <=> NADH + 2 H+ + 2-Naphthoic acid  (cytosol)
   Genes: 1423816_._3_._peg_._1609

4. salicylaldehyde:NAD+ oxidoreductase, EC 1.2.1.-, 1.2.1.65
   H2O + NAD + Salicylaldehyde <=> NADH + 2 H+ + SALC  (cytosol)
   Genes: 1423816_._3_._peg_._1609

5. 1-hydroxymethylnaphthalene:NAD+ oxidoreductase, EC 1.1.1.1
   NAD + 1-Naphthalenemethanol <=> NADH + H+ + 1-Naphthaldehyde  (cytosol)
   Genes: 1423816_._3_._peg_._1119 or 1423816_._3_._peg_._2585

6. rxn04727, EC 1.2.1.-
   H2O + NAD + 1-Naphthaldehyde <=> NADH + 2 H+ + 1-Naphthoic acid  (cytosol)
   Genes: 1423816_._3_._peg_._1609

7. rxn04744, EC 1.2.1.-
   H2O + NAD + 4-Hydroxymethylsalicylaldehyde <=> NADH + 2 H+ + 4-Hydroxymethylsalicylate  (cytosol)
   Genes: 1423816_._3_._peg_._1609

Genes: 1423816_._3_._peg_._1609, 1423816_._3_._peg_._1119, 1423816_._3_._peg_._2585

Subsystem: Naphthalene degradation